One subsystem of blankName (saracardoso/Metabolic_Models), a genome-scale metabolic model of Homo sapiens: 33 reactions and 47 genes.

reaction | equation | compartment | EC | gene rule | PMID
MAR01568 | acetaldehyde + H2O + NAD+ => acetate + 2 H+ + NADH | cytosol | 1.2.1.4, 1.2.1.5 | ALDH3B1 or ALDH3A1 or ALDH3B2 or ALDH1A3 | 11790142, 2060039, 2549038, 4387261, 8155713, 8328987 Closed in the default model.
MAR04087 | malate + NAD+ => CO2 + NADH + pyruvate | mitochondria | 1.1.1.38, 1.1.1.39 | ME2 or ME3 | 15989682, 16171388, 4407365, 4778267, 7757881, 8106447 Closed in the default model.
MAR04143 | ATP + HCO3- + pyruvate => ADP + H+ + OAA + Pi | mitochondria | 6.4.1.1 | PC | 12437512, 7918683
MAR04103 | GTP + OAA => CO2 + GDP + PEP | mitochondria | 4.1.1.32 | PCK2 | 11851336, 14505680, 728402, 8325643, 8645161
MAR04280 | H+ + NADH + pyruvate => L-lactate + NAD+ | mitochondria | 1.1.1.27 | LDHB or LDHA or UEVLD or LDHC or LDHAL6A or LDHAL6B | 12042361, 17045662, 7449128, 9927705, 18253497 Closed in the default model.
MAR04089 | malate + NADP+ => CO2 + NADPH + pyruvate | cytosol | 1.1.1.38, 1.1.1.40 | RWDD2A or ME1 | 15989682, 16171388, 1935931, 4407365, 4778267, 7757881, 8106447 Closed in the default model.
MAR08512 | D-lactate + NAD+ <=> H+ + NADH + pyruvate | cytosol | 1.1.2.4 | LDHD | -
MAR04091 | malate + NADP+ => CO2 + NADPH + pyruvate | mitochondria | 1.1.1.38, 1.1.1.40 | ME2 or ME3 | 15989682, 16171388, 1935931, 4407365, 4778267, 7757881, 8106447 Closed in the default model.
MAR04093 | acetyl-CoA + H2O => acetate + CoA + H+ | cytosol | 3.1.2.1 | ACOT12 | 11322891, 12545200, 16951743, 34392, 6151837, 7696329 Closed in the default model.
MAR04095 | acetyl-CoA + H2O => acetate + CoA + H+ | mitochondria | 3.1.2.1 | ACOT12 | 11322891, 12545200, 16951743, 34392, 6151837, 7696329 Closed in the default model.
MAR04101 | GTP + OAA => CO2 + GDP + PEP | cytosol | 4.1.1.32 | PCK1 | 11851336, 14505680, 728402, 8325643, 8645161 Closed in the default model.
MAR04193 | CDP + H+ + PEP => CTP + pyruvate | cytosol | 2.7.1.40 | PKM or PKLR | 1009117, 7154942
MAR08498 | acetone + H+ + NADPH + O2 => H2O + hydroxyacetone + NADP+ | cytosol | - | CYP2E1 | - Closed in the default model.
MAR08499 | H+ + hydroxyacetone + NADPH + O2 => 2 H2O + methylglyoxal + NADP+ | cytosol | - | CYP2E1 | - Closed in the default model.
MAR03853 | GSH + methylglyoxal => (R)-S-lactoylglutathione | cytosol | 4.4.1.5 | GLO1 or GLOD4 | -
MAR03857 | (R)-S-lactoylglutathione + H2O => D-lactate + GSH + H+ | cytosol | 3.1.2.6 | HAGH or HAGHL | -
MAR03859 | D-lactate [cytosol] + 2 ferricytochrome C [mitochondria] => 2 ferrocytochrome C [mitochondria] + 2 H+ [cytosol] + pyruvate [cytosol] | several | 1.1.2.4 | LDHD or CYB5D1 | - Closed in the default model.
MAR08502 | (R)-S-lactoylglutathione + H+ + NADH <=> D-lactaldehyde + GSH + NAD+ | cytosol | 1.1.1.1 | ADHFE1 or ADH6 or ADH1A or ADH7 or ADH1B or ADH5 or ADH4 or ADH1C | -
MAR08504 | D-lactaldehyde + H2O + NAD+ => D-lactate + 2 H+ + NADH | cytosol | 1.2.1.3 | ALDH3A2 or ALDH2 or ALDH1B1 or ALDH9A1 or ALDH7A1 | - Closed in the default model.
MAR08509 | D-lactaldehyde + H+ + NADPH => NADP+ + propane-1,2-diol | cytosol | 1.1.1.21, 1.1.1.2 | AKR7A2 or AKR1B1 or AKR1A1 | -
MAR08507 | NAD+ + propane-1,2-diol => D-lactaldehyde + H+ + NADH | cytosol | - | ADHFE1 or ADH6 or PTGR3 or ADH1A or ADH7 or ADH1B or ADH5 or ADH4 or ADH1C | - Closed in the default model.
MAR08508 | NAD+ + propane-1,2-diol => H+ + lactaldehyde + NADH | cytosol | - | ADHFE1 or ADH6 or PTGR3 or ADH1A or ADH7 or ADH1B or ADH5 or ADH4 or ADH1C | - Closed in the default model.
MAR03855 | H+ + lactaldehyde + NADPH => NADP+ + propane-1,2-diol | cytosol | 1.1.1.21 | AKR1B1 or AKR1B10 | - Closed in the default model.
MAR08503 | H2O + lactaldehyde + NAD+ => 2 H+ + L-lactate + NADH | cytosol | 1.2.1.4, 1.2.1.5 | ALDH3B1 or ALDH3A2 or ALDH3A1 or ALDH3B2 or ALDH9A1 or ALDH7A1 or ALDH1A3 | - Closed in the default model.
MAR08514 | 2 ferricytochrome C [mitochondria] + L-lactate [cytosol] => 2 ferrocytochrome C [mitochondria] + 2 H+ [cytosol] + pyruvate [cytosol] | several | 1.1.2.4 | LDHD or CYB5D1 | - Closed in the default model.
MAR03854 | H+ + methylglyoxal + NADH => lactaldehyde + NAD+ | cytosol | 1.1.1.21 | AKR1B1 or AKR1B10 | - Closed in the default model.
MAR08497 | H+ + methylglyoxal + NADPH => hydroxyacetone + NADP+ | cytosol | 1.1.1.21, 1.1.1.2 | AKR7A2 or AKR1B1 or AKR1A1 | -
MAR08500 | H+ + hydroxyacetone + NADPH => NADP+ + propane-1,2-diol | cytosol | 1.1.1.21, 1.1.1.2 | AKR7A2 or AKR1B1 or AKR1A1 | -
MAR08501 | H+ + methylglyoxal + NADPH => D-lactaldehyde + NADP+ | cytosol | 1.1.1.79, 1.1.1.81 | GRHPR | -
MAR08506 | H2O + lactaldehyde + NAD+ => 2 H+ + L-lactate + NADH | mitochondria | 1.2.1.3 | ALDH3A2 or ALDH2 or ALDH1B1 or ALDH9A1 or ALDH7A1 | - Closed in the default model.
MAR08511 | (R)-S-lactoylglutathione + H2O => D-lactate + GSH + H+ | mitochondria | 3.1.2.6 | HAGH or HAGHL | -
MAR08516 | DHAP => methylglyoxal + Pi | cytosol | - | AUH | - Closed in the default model.
MAR08517 | GAP => methylglyoxal + Pi | cytosol | 4.2.3.3 | - | - Closed in the default model.

Genes: ALDH3B1, ALDH3A1, ALDH3B2, ALDH1A3, GLO1, GLOD4, AKR1B1, AKR1B10, HAGH, HAGHL, LDHD, CYB5D1, ME2, ME3, RWDD2A, ME1, ACOT12, PCK1, PCK2, PC, PKM, PKLR, AKR7A2, AKR1A1, CYP2E1, GRHPR, ADHFE1, ADH6, ADH1A, ADH7, ADH1B, ADH5, ADH4, ADH1C, ALDH3A2, ALDH9A1, ALDH7A1, ALDH2, ALDH1B1, PTGR3, AUH, LDHB, LDHA, UEVLD, LDHC, LDHAL6A, LDHAL6B

Subsystem: Pyruvate metabolism